De Novo Triacylglycerol Biosynthesis TG(18:3(6Z,9Z,12Z)/20:0/22:2(13Z,16Z)) (SMP0075678, PW076694)

Organism: Bos taurus
Category: Metabolic
Propagated by homology from PW025345

Description:
A triglyceride (TG, triacylglycerol, TAG, or triacylglyceride) is an ester derived from glycerol and three fatty acids. Triglycerides are the main constituents of body fat in humans and other animals, as well as vegetable fat. They are also present in the blood to enable the bidirectional transference of adipose fat and blood glucose from the liver, and are a major component of human skin oils (Wikipedia). De novo biosynthesis of triglycerides is also known as the phosphatidic acid pathway, and it is mainly associated with the liver and adipose tissue. All membrane-localized enzymes are coloured dark green in the image. First, dihydroxyacetone phosphate (or glycerone phosphate) from glycolysis is used by the cytosolic enzyme glycerol-3-phosphate dehydrogenase [NAD(+)] to synthesize sn-glycerol 3-phosphate. Second, the mitochondrial outer membrane enzyme glycerol-3-phosphate acyltransferase esterifies an acyl-group to the sn-1 position of sn-glycerol 3-phosphate to form 1-acyl-sn-glycerol 3-phosphate (lysophosphatidic acid or LPA). The next three steps are localized to the endoplasmic reticulum membrane. The enzyme 1-acyl-sn-glycerol-3-phosphate acyltransferase converts LPA into phosphatidic acid (1,2-diacyl-sn-glycerol 3-phosphate) by esterifying an acyl-group to the sn-2 position of the glycerol backbone. Next, magnesium-dependent phosphatidate phosphatase catalyzes the conversion of phosphatidic acid into diacylglycerol. Last, the enzyme diacylglycerol O-acyltransferase synthesizes triacylglycerol from diacylglycerol and a fatty acyl-CoA.

Proteins:
Glycerol-3-phosphate dehydrogenase [NAD(+)], cytoplasmic (GPD1, Q5EA88); Dihydroxyacetone phosphate acyltransferase (GNPAT, A4IF87); Lipin 1 (LPIN1, E1BPE8); Diacylglycerol O-acyltransferase 1 (DGAT1, Q8MK44); 1-acyl-sn-glycerol-3-phosphate acyltransferase alpha (AGPAT1, Q95JH2)

Metabolites:
Coenzyme A; DG(18:3(6Z,9Z,12Z)/20:0/0:0); Dihydroxyacetone phosphate; Docosadienoyl-CoA; Eicosanoyl-CoA; Glycerol 3-phosphate; Hydrogen Ion; LPA(18:3(6Z,9Z,12Z)/0:0); NAD; NADH; PA(18:3(6Z,9Z,12Z)/20:0); Phosphate; TG(18:3(6Z,9Z,12Z)/20:0/22:2(13Z,16Z)); Water; gamma-Linolenoyl-CoA

Steps:
1. NADH + Dihydroxyacetone phosphate + Hydrogen Ion => NAD + Glycerol 3-phosphate; catalysed by Glycerol-3-phosphate dehydrogenase [NAD(+)], cytoplasmic (GPD1)
2. gamma-Linolenoyl-CoA + Glycerol 3-phosphate => Coenzyme A + LPA(18:3(6Z,9Z,12Z)/0:0); catalysed by Dihydroxyacetone phosphate acyltransferase (GNPAT)
3. Transport: LPA(18:3(6Z,9Z,12Z)/0:0) [Mitochondrial Outer Membrane] => LPA(18:3(6Z,9Z,12Z)/0:0) [Endoplasmic Reticulum Membrane]
4. Eicosanoyl-CoA + LPA(18:3(6Z,9Z,12Z)/0:0) => Coenzyme A + PA(18:3(6Z,9Z,12Z)/20:0); catalysed by 1-acyl-sn-glycerol-3-phosphate acyltransferase alpha (AGPAT1)
5. Water + PA(18:3(6Z,9Z,12Z)/20:0) => DG(18:3(6Z,9Z,12Z)/20:0/0:0) + Phosphate; catalysed by Lipin 1 (LPIN1)
6. DG(18:3(6Z,9Z,12Z)/20:0/0:0) + Docosadienoyl-CoA => Coenzyme A + TG(18:3(6Z,9Z,12Z)/20:0/22:2(13Z,16Z)); catalysed by Diacylglycerol O-acyltransferase 1 (DGAT1)

Linked pathways:
Glycolysis via Dihydroxyacetone phosphate

References:
PMID 8944226